Glutathione metabolism in Escherichia coli KTE130
Subsystem of AGORA2 Escherichia coli KTE130, a genome-scale metabolic model of Escherichia coli KTE130, version 2.01. It holds 12 reactions and 25 genes.

- L-cysteinylglycine + Water → L-cysteine + Glycine in the cytosol. Alanyl Aminopeptidase (Cys-Gly) (EC 3.4.11.1, 3.4.11.2, 3.4.11.23, 3.4.13.-, 3.4.13.18), encoded by (WP_001018194.1 or A1YG_RS21230) or A1YG_RS22725 or A1YG_RS08615 or A1YG_RS16505 or A1YG_RS19965 or A1YG_RS17030 or (WP_000133593.1 or A1YG_RS07715) or (A1YG_RS22410 or A1YG_RS17030).
- ATP + L-cysteine + L-glutamate → ADP + gamma-L-Glutamyl-L-cysteine + proton + hydrogenphosphate in the cytosol. Gamma-Glutamylcysteine Synthetase (EC 6.3.2.2), encoded by WP_000611804.1 or A1YG_RS07075 or WP_001130654.1.
- ATP + gamma-L-Glutamyl-L-cysteine + Glycine → ADP + Reduced glutathione + proton + hydrogenphosphate in the cytosol. Glutathione Synthetase (EC 6.3.2.3), encoded by WP_000593273.1 or A1YG_RS05685.
- Coenzyme A + Reduced glutathione + Nicotinamide adenine dinucleotide phosphate ⇌ CoA-glutathione + Nicotinamide adenine dinucleotide phosphate - reduced in the cytosol. glutathione:NADP+ oxidoreductase (CoA-acylating), encoded by A1YG_RS20535.
- 15(S)-HPETE(1-) + 2 Reduced glutathione ⇌ Oxidized glutathione + Water + (15S)-15-Hydroxy-5,8,11-cis-13-trans-eicosatetraenoate in the cytosol. Glutathione: 15-HPETE oxidoreductase, encoded by A1YG_RS12630 or WP_001154168.1.
- 2 Reduced glutathione + Nicotinamide adenine dinucleotide phosphate ⇌ Oxidized glutathione + proton + Nicotinamide adenine dinucleotide phosphate - reduced in the cytosol. glutathione disulfide reductase (EC 1.8.1.7), encoded by WP_000160808.1 or A1YG_RS02560.
- 2 Reduced glutathione + Hydrogen peroxide → Oxidized glutathione + 2 Water in the cytosol. Glutathione Peroxidase (EC 1.11.1.9), encoded by (A1YG_RS12630 or WP_001154168.1) or (A1YG_RS12630 or WP_001154168.1).
- 5-oxoprolinate + ATP + 2 Water → ADP + L-glutamate + proton + hydrogenphosphate in the cytosol. 5-Oxoproline Amidohydrolase (ATP-Hydrolysing) (Ir) (EC 3.5.2.9), encoded by A1YG_RS05725 or WP_000105566.1.
- L-3-Cyanoalanine + L-glutamate + proton ⇌ gamma-Glutamyl-beta-cyanoalanine + Water in the cytosol. (5-Glutamyl)-peptide:amino-acid 5-glutamyltransferase (EC 2.3.2.2), encoded by A1YG_RS02865 or WP_000595082.1.
- L-3-Cyanoalanine + L-glutamate + 2 proton → gamma-Glutamyl-3-aminopropiononitrile + Carbon dioxide + Water in the cytosol. (5-Glutamyl)-peptide:amino-acid 5-glutamyltransferase (EC 2.3.2.2), encoded by A1YG_RS02865 or WP_000595082.1.
- L-cysteinylglycine + L-glutamate → Reduced glutathione + Water in the cytosol. Gamma-glutamyltransferase (EC 2.3.2.2), encoded by WP_000595082.1 or A1YG_RS02865.
- N1,N8-Bis(glutathionyl)spermidine + Hydroperoxide ⇌ Water + ROH + Trypanothione disulfide in the cytosol. trypanothione:hydroperoxide oxidoreductase, encoded by WP_001068682.1.

Genes: A1YG_RS02865, WP_000595082.1, WP_001018194.1, A1YG_RS21230, A1YG_RS22725, A1YG_RS08615, A1YG_RS16505, A1YG_RS19965, A1YG_RS17030, WP_000133593.1, A1YG_RS07715, A1YG_RS22410, A1YG_RS20535, WP_000611804.1, A1YG_RS07075, WP_001130654.1, A1YG_RS12630, WP_001154168.1, WP_000160808.1, A1YG_RS02560, WP_000593273.1, A1YG_RS05685, A1YG_RS05725, WP_000105566.1, WP_001068682.1